Path2Models BMID000000142459: Fatty acid elongation
Organism: Octadecabacter arcticus 238
14 reactions and 8 genes.
The model assigns no subsystems; reactions are grouped by the KEGG pathway of their KEGG reaction, so a group may be only a fragment of its pathway. Arrows are two-way because the pipeline did not curate directions.

reaction | equation | compartment | EC | gene rule | PMID
butanoyl-CoA:acetyl-CoA C-butanoyltransferase | CoA + 3-oxohexanoyl-CoA ⇌ acetyl-CoA(4-) + butanoyl-CoA | intracellular | 2.3.1.155, 2.3.1.16, 2.3.1.9 | OA238_160p1440 or OA238_c00230 or OA238_c33060 or OA238_c37860 or OA238_c40960 or OA238_c42670 | -
(S)-hydroxyhexanoyl-CoA:NAD+ oxidoreductase | H(+) + NADH(2-) + 3-oxohexanoyl-CoA ⇌ (S)-3-hydroxyhexanoyl-CoA + NAD(+) | intracellular | 1.1.1.211, 1.1.1.35 | OA238_c33070 | -
(S)-Hydroxyhexanoyl-CoA hydro-lyase | H2O + trans-hex-2-enoyl-CoA ⇌ (S)-3-hydroxyhexanoyl-CoA | intracellular | 4.2.1.-, 4.2.1.17, 4.2.1.74 | OA238_c33070 | -
(S)-hydroxyoctanoyl-CoA:NAD+ oxidoreductase | H(+) + NADH(2-) + 3-oxooctanoyl-CoA ⇌ (S)-3-hydroxyoctanoyl-CoA + NAD(+) | intracellular | 1.1.1.211, 1.1.1.35 | OA238_c33070 | -
(S)-Hydroxyoctanoyl-CoA hydro-lyase | H2O + trans-oct-2-enoyl-CoA ⇌ (S)-3-hydroxyoctanoyl-CoA | intracellular | 4.2.1.17, 4.2.1.74 | OA238_c33070 | -
(S)-hydroxydecanoyl-CoA:NAD+ oxidoreductase | H(+) + NADH(2-) + 3-oxodecanoyl-CoA ⇌ (S)-3-hydroxydecanoyl-CoA + NAD(+) | intracellular | 1.1.1.211, 1.1.1.35 | OA238_c33070 | -
(S)-Hydroxydecanoyl-CoA hydro-lyase | H2O + trans-dec-2-enoyl-CoA ⇌ (S)-3-hydroxydecanoyl-CoA | intracellular | 4.2.1.17, 4.2.1.74 | OA238_c33070 | -
(S)-3-hydroxydodecanoyl-CoA:NAD+ oxidoreductase | H(+) + NADH(2-) + 3-oxolauroyl-CoA ⇌ (S)-3-hydroxylauroyl-CoA + NAD(+) | intracellular | 1.1.1.211, 1.1.1.35 | OA238_c33070 | -
(S)-3-Hydroxydodecanoyl-CoA hydro-lyase | H2O + trans-dodec-2-enoyl-CoA(4-) ⇌ (S)-3-hydroxylauroyl-CoA | intracellular | 4.2.1.17, 4.2.1.74 | OA238_c33070 | -
(S)-3-Hydroxytetradecanoyl-CoA:NAD+ oxidoreductase | H(+) + NADH(2-) + 3-oxotetradecanoyl-CoA ⇌ (S)-3-hydroxytetradecanoyl-CoA + NAD(+) | intracellular | 1.1.1.211, 1.1.1.35 | OA238_c33070 | -
(S)-3-Hydroxytetradecanoyl-CoA hydro-lyase | H2O + trans-tetradec-2-enoyl-CoA ⇌ (S)-3-hydroxytetradecanoyl-CoA | intracellular | 4.2.1.17, 4.2.1.74 | OA238_c33070 | -
(S)-3-Hydroxyhexadecanoyl-CoA:NAD+ oxidoreductase | H(+) + NADH(2-) + 3-oxopalmitoyl-CoA(4-) ⇌ NAD(+) + (S)-3-hydroxypalmitoyl-CoA | intracellular | 1.1.1.211, 1.1.1.35 | OA238_c33070 | -
(S)-3-Hydroxyhexadecanoyl-CoA hydro-lyase | H2O + (E)-hexadec-2-enoyl-CoA ⇌ (S)-3-hydroxypalmitoyl-CoA | intracellular | 4.2.1.17, 4.2.1.74 | OA238_c33070 | -
Palmitoyl-CoA hydrolase | H2O + palmitoyl-CoA ⇌ H(+) + palmitate + CoA | intracellular | 3.1.2.2, 3.1.2.22 | OA238_c31180 | -